KBase model GCF_000021045.1: Phenylalanine, tyrosine and tryptophan biosynthesis
Organism: Azotobacter vinelandii DJ
19 reactions and 23 genes.
The model file names no subsystems; reactions are grouped by the subsystem or pathway that their identifiers have in BiGG, VMH, KEGG or MetaCyc, so a group may be only a fragment of its pathway.

1. ATP:shikimate 3-phosphotransferase (rxn01739_c0), EC 2.7.1.71
   ATP + Shikimate <-> ADP + H+ + 3-phosphoshikimate  (cytosol)
   Genes: AVIN_RS20630

2. Phosphoenolpyruvate:3-phosphoshikimate 5-O-(1-carboxyvinyl)-transferase (rxn02476_c0), EC 2.5.1.19
   Phosphoenolpyruvate + 3-phosphoshikimate <-> Phosphate + 5-O--1-Carboxyvinyl-3-phosphoshikimate  (cytosol)
   Genes: AVIN_RS07265

3. 5-O-(1-Carboxyvinyl)-3-phosphoshikimate phosphate-lyase (chorismate-forming) (rxn01255_c0), EC 4.2.3.5
   5-O--1-Carboxyvinyl-3-phosphoshikimate -> Phosphate + Chorismate  (cytosol)
   Genes: AVIN_RS10860

4. Chorismate pyruvate-lyase (amino-accepting) (rxn00727_c0), EC 4.1.3.27
   L-Glutamine + Chorismate -> Pyruvate + L-Glutamate + H+ + Anthranilate  (cytosol)
   Genes: AVIN_RS21295 and AVIN_RS21070

5. N-(5-Phospho-D-ribosyl)anthranilate:pyrophosphate phosphoribosyl-transferase (rxn00791_c0), EC 2.4.2.18
   Anthranilate + PRPP -> PPi + H+ + N-5-phosphoribosyl-anthranilate  (cytosol)
   Genes: AVIN_RS21065

6. N-(5-Phospho-beta-D-ribosyl)anthranilate ketol-isomerase (rxn02508_c0), EC 5.3.1.24
   N-5-phosphoribosyl-anthranilate <-> 1-(2-carboxyphenylamino)-1-deoxyribulose 5-phosphate  (cytosol)
   Genes: AVIN_RS15535

7. 1-(2-Carboxyphenylamino)-1-deoxy-D-ribulose-5-phosphate carboxy-lyase(cyclizing) (rxn02507_c0), EC 4.1.1.48
   H+ + 1-(2-carboxyphenylamino)-1-deoxyribulose 5-phosphate -> H2O + CO2 + Indoleglycerol phosphate  (cytosol)
   Genes: AVIN_RS21060

8. (1S,2R)-1-C-(indol-3-yl)glycerol 3-phosphate D-glyceraldehyde-3-phosphate-lyase (rxn01682_c0), EC 4.1.2.8, 4.2.1.20
   Indoleglycerol phosphate <-> Glyceraldehyde3-phosphate + indol  (cytosol)
   Genes: AVIN_RS01060 and AVIN_RS01065

9. L-serine hydro-lyase (adding indole; L-tryptophan-forming) (rxn00474_c0), EC 4.2.1.122, 4.2.1.20
   L-Serine + indol -> H2O + L-Tryptophan  (cytosol)
   Genes: AVIN_RS01060 and AVIN_RS01065

10. chorismate pyruvate-lyase (amino-accepting; anthranilate-forming) (rxn00726_c0), EC 4.1.3.27
   NH3 + Chorismate -> H2O + Pyruvate + H+ + Anthranilate  (cytosol)
   Genes: AVIN_RS21295 and AVIN_RS21070

11. Chorismate pyruvatemutase (rxn01256_c0), EC 5.4.99.5
   Chorismate -> Prephenate  (cytosol)

12. Prephenate:NAD+ oxidoreductase(decarboxylating) (rxn01268_c0), EC 1.3.1.12
   NAD + Prephenate -> NADH + CO2 + p-hydroxyphenylpyruvate  (cytosol)
   Genes: AVIN_RS07265

13. Prephenate:NADP+ oxidoreductase(decarboxylating) (rxn01269_c0), EC 1.3.1.13
   NADP + Prephenate -> NADPH + CO2 + p-hydroxyphenylpyruvate  (cytosol)
   Genes: AVIN_RS07265

14. prephenate hydro-lyase (decarboxylating; phenylpyruvate-forming) (rxn01000_c0), EC 4.2.1.51, 4.2.1.91
   H+ + Prephenate -> H2O + CO2 + Phenylpyruvate  (cytosol)
   Genes: AVIN_RS07255

15. L-arogenate:2-oxoglutarate aminotransferase (rxn01270_c0), EC 2.6.1.57, 2.6.1.78
   Oxaloacetate + Pretyrosine <-> L-Aspartate + Prephenate  (cytosol)
   Genes: AVIN_RS09225 or AVIN_RS07260

16. Shikimate:NADP+ 3-oxidoreductase (rxn01740_c0), EC 1.1.1.25, 1.1.1.282
   NADP + Shikimate <-> NADPH + H+ + 3-Dehydroshikimate  (cytosol)
   Genes: (AVIN_RS21325 and AVIN_RS01745 and AVIN_RS09280 and AVIN_RS00165) or AVIN_RS17345

17. Phosphoenolpyruvate:D-erythrose-4-phosphate C-(1-carboxyvinyl)transferase (phosphate hydrolysing, 2-carboxy-2-oxoethyl-forming) (rxn01332_c0), EC 2.5.1.54, 4.1.2.15
   H2O + Phosphoenolpyruvate + D-Erythrose4-phosphate -> Phosphate + DAHP  (cytosol)
   Genes: AVIN_RS15105 and AVIN_RS10555

18. 2-Dehydro-3-deoxy-D-arabino-heptonate 7-phosphate phosphate-lyase (cyclyzing) (rxn02212_c0), EC 4.2.3.4
   DAHP -> Phosphate + 5-Dehydroquinate  (cytosol)
   Genes: AVIN_RS20625

19. 3-Dehydroquinate hydro-lyase (rxn02213_c0), EC 4.2.1.10
   5-Dehydroquinate -> H2O + 3-Dehydroshikimate  (cytosol)
   Genes: AVIN_RS03265 and AVIN_RS17340